Nucleotide excision repair - Klebsiella sp. MPUS7
KEGG pathway klp03420
Organism: Klebsiella sp. MPUS7 (Prokaryotes > Bacteria > Enterobacteria > Klebsiella)
The steps and any description are KEGG's general ones. This genome's genes are matched to them by orthology.
Only part of this genome's gene assignments is listed here.
Class: Genetic Information Processing > Replication and repair

Genes
ligB (GUC22_00575): DNA ligase (NAD+) [K01972; EC 6.5.1.2]
ligA (GUC22_06995): DNA ligase (NAD+) [K01972; EC 6.5.1.2]
polA (GUC22_26915): DNA polymerase I [K02335; EC 2.7.7.7]
uvrD (GUC22_26000): ATP-dependent DNA helicase UvrD/PcrA/SRS2 [K03657; EC 5.6.2.4]
uvrA (GUC22_25315): excinuclease ABC subunit A [K03701]
uvrB (GUC22_18490): excinuclease ABC subunit B [K03702]
uvrC (GUC22_09560): excinuclease ABC subunit C [K03703]
